iGC535_Pyruvate (cristalzucsd/Nitrosomonaseuropaea): Anaplerotic Reactions
Organism: an organism or community that the file does not name
4 reactions and 5 genes.
The model file names no subsystems; reactions are grouped by the subsystem or pathway that their identifiers have in BiGG, VMH, KEGG or MetaCyc, so a group may be only a fragment of its pathway.

reaction | equation | compartment | EC | gene rule | PMID
PPA: Inorganic diphosphatase | H2O + Diphosphate -> H+ + 2 Phosphate | cytosol | 3.6.1.1 | ALW85_RS10070 | -
ME1: Malic enzyme (NAD) | L-Malate + NAD+ -> CO2 + NADH + Pyruvate | cytosol | 1.1.1.38, 1.1.1.39 | ALW85_RS02315 | -
PPA2: Inorganic triphosphatase | H2O + Inorganic triphosphate -> H+ + Phosphate + Diphosphate | cytosol | 3.6.1.25 | ALW85_RS09080 or ALW85_RS04970 | -
PPC: Phosphoenolpyruvate carboxylase | CO2 + H2O + Phosphoenolpyruvate -> H+ + Oxaloacetate + Phosphate | cytosol | 4.1.1.31 | ALW85_RS03100 | -